Starch and sucrose metabolism in an organism or community that the file does not name
Subsystem of iCZ870_MM (zhangxinyuya/ecCZ870), a genome-scale metabolic model of an organism or community that the file does not name. It holds 11 reactions and 7 genes.
The model file names no subsystems; reactions are grouped by the subsystem or pathway that their identifiers have in BiGG, VMH, KEGG or MetaCyc, so a group may be only a fragment of its pathway.

1. alpha,alpha-Trehalose-6-phosphate phosphoglucohydrolase (rxn00606_c), EC 3.2.1.93
   H2O + Trehalose 6-phosphate → D-Glucose + D-glucose-6-phosphate  (cytosol)

2. Amylomaltase (maltotriose) (rxn08126_c), EC 2.4.1.25
   Maltose + Amylotriose ⇌ D-Glucose + Maltotetraose  (cytosol)
   Genes: malQ

3. Amylomaltase (maltotetraose) (rxn08127_c), EC 2.4.1.25
   Maltose + Maltotetraose ⇌ D-Glucose + Maltopentaose  (cytosol)
   Genes: malQ

4. Amylomaltase (maltopentaose) (rxn08128_c), EC 2.4.1.25
   Maltose + Maltopentaose ⇌ D-Glucose + Maltohexaose  (cytosol)
   Genes: malQ

5. Trehalose-6-phosphate phosphohydrolase (rxn02004_c), EC 3.1.3.12
   H2O + Trehalose 6-phosphate → Phosphate + TRHL  (cytosol)
   Genes: otsB

6. Maltose alpha-D-glucosylmutase (rxn01134_c), EC 5.4.99.16
   Maltose ⇌ TRHL  (cytosol)
   Genes: treS

7. Maltodextrin glucosidase (maltotriose) (rxn05746_c), EC 3.2.1.20
   H2O + Amylotriose → D-Glucose + Maltose  (cytosol)
   Genes: treS

8. protein-Npi-phospho-L-histidine:sugar phosphotransferase (rxn05899_c), EC 2.7.1.69
   Sucrose + Protein N-pros-phosphohistidine → 6-Phosphosucrose + Protein histidine  (cytosol)
   Genes: CEY17_RS13505

9. Sucrose 6-phosphate fructohydrolase (rxn02760_c), EC 3.2.1.26
   H2O + 6-Phosphosucrose → D-glucose-6-phosphate + D-Fructose  (cytosol)
   Genes: scrB

10. 1,4-alpha-D-Glucan:orthophosphate alpha-D-glucosyltransferase (rxn06096_c), EC 2.4.1.1
   Phosphate + Starch → Glucose-1-phosphate + Amylose  (cytosol)
   Genes: malP

11. ATP:alpha-D-glucose-1-phosphate adenylyltransferase (rxn00695_c), EC 2.7.7.27
   ATP + Glucose-1-phosphate ⇌ PPi + ADPglucose  (cytosol)
   Genes: glgC

Genes: glgC, treS, otsB, scrB, CEY17_RS13505, malP, malQ